Phosphatidylcholine/Phosphatidylethanolamine Biosynthesis PC(18:0/18:0) | PE(18:0/18:0) (SMP0100320, PW101348)

Organism: Drosophila melanogaster
Category: Metabolic

Summary
Phosphatidylcholines (PC) are a class of phospholipids that incorporate a phosphocholine headgroup into a diacylglycerol backbone. They are the most abundant phospholipid in eukaryotic cell membranes and has both structural and signalling roles. In eukaryotes, there exist two phosphatidylcholine biosynthesis pathways: the Kennedy pathway and the methylation pathway. The Kennedy pathway begins with the direct phosphorylation of free choline into phosphocholine followed by conversion into CDP-choline and subsequently phosphatidylcholine. It is the major synthesis route in animals. In the visualization, all enzymes that are dark green in colour are membrane-localized. The first reaction of the Kennedy pathway involves the cytosol-localized enzyme choline/ethanolamine kinase catalyzing the conversion of choline into phosphocholine. Second, choline-phosphate cytidylyltransferase, localized to the endoplasmic reticulum membrane, catalyzes the conversion of phosphocholine to CDP-choline. Last, choline/ethanolaminephosphotransferase catalyzes phosphatidylcholine biosynthesis from CDP-choline. A parallel Kennedy pathway forms phosphatidylethanolamine from ethanolamine. Phosphatidylethanolamines (PE) are a class of phospholipids that incorporate a phosphoric acid headgroup into a diacylglycerol backbone. They are the second most abundant phospholipid in eukaryotic cell membranes, and contrary to phosphatidylcholine, they are concentrated with phosphatidylserine in the cell membrane's inner leaflet. Phosphatidylethanolamine is also synthesized from phosphatidylserine at the mitochondrial inner membrane by phosphatidylserine decarboxylase. Phosphatidylserine, itself, is synthesized using a base-exchange reaction with phosphatidylcholine. This reaction is catalyzed by phosphatidylserine synthase which is located in the endoplasmic reticulum membrane.

Proteins
CG4825, isoform A (Pss, Q9VPD3); Ethanolamine kinase (eas, P54352); CG2201, isoform E (CG2201, Q2PDP3); Phosphatidylserine decarboxylase proenzyme, mitochondrial (Pisd, Q9VCE0); CTP:phosphocholine cytidylyltransferase 1, isoform A (Pcyt1, Q7K4C7); Phosphoethanolamine cytidylyltransferase, isoform D (Pect, Q86PD6); Bb in a boxcar, isoform B (bbc, A1Z9E0)

Metabolites
Adenosine diphosphate; Adenosine triphosphate; CDP-Choline; CDP-Ethanolamine; Carbon dioxide; Choline; Cytidine monophosphate; Cytidine triphosphate; DG(18:0/18:0/0:0); Ethanolamine; Hydrogen Ion; L-Serine; O-Phosphoethanolamine; PC(18:0/18:0); PE(18:0/18:0); PS(18:0/18:0); Phosphorylcholine; Pyrophosphate

Reactions and transport
1. Ethanolamine + Adenosine triphosphate => Adenosine diphosphate + Hydrogen Ion + O-Phosphoethanolamine; catalysed by Ethanolamine kinase (eas)
2. Cytidine triphosphate + O-Phosphoethanolamine => CDP-Ethanolamine + Pyrophosphate; catalysed by Phosphoethanolamine cytidylyltransferase, isoform D (Pect); EC 2.7.7.14
3. CDP-Ethanolamine + DG(18:0/18:0/0:0) => Cytidine monophosphate + PE(18:0/18:0); catalysed by Bb in a boxcar, isoform B (bbc)
4. Transport: PE(18:0/18:0) [Endoplasmic Reticulum Membrane] => PE(18:0/18:0) [Mitochondrial Inner Membrane]
5. Transport: PS(18:0/18:0) [Endoplasmic Reticulum Membrane] => PS(18:0/18:0) [Mitochondrial Inner Membrane]
6. PS(18:0/18:0) => PE(18:0/18:0) + Carbon dioxide; catalysed by Phosphatidylserine decarboxylase proenzyme, mitochondrial (Pisd)
7. Choline + Adenosine triphosphate => Adenosine diphosphate + Phosphorylcholine; catalysed by CG2201, isoform E (CG2201)
8. Cytidine triphosphate + Phosphorylcholine => CDP-Choline + Pyrophosphate; catalysed by CTP:phosphocholine cytidylyltransferase 1, isoform A (Pcyt1); EC 2.7.7.15
9. DG(18:0/18:0/0:0) + CDP-Choline => Cytidine monophosphate + Hydrogen Ion + PC(18:0/18:0); catalysed by Bb in a boxcar, isoform B (bbc)
10. L-Serine + PC(18:0/18:0) => Choline + PS(18:0/18:0); catalysed by CG4825, isoform A (Pss); EC 2.7.8.-

References
PMID 21676256